Path2Models BMID000000140222: Methane metabolism
Organism: Escherichia coli str. K-12 substr. MG1655
27 reactions and 48 genes.
The model assigns no subsystems; reactions are grouped by the KEGG pathway of their KEGG reaction, so a group may be only a fragment of its pathway. Arrows are two-way because the pipeline did not curate directions.

1. D-fructose-1,6-bisphosphate D-glyceraldehyde-3-phosphate-lyase (glycerone-phosphate-forming), EC 4.1.2.13
   D-fructofuranose 1,6-bisphosphate(4-) <=> D-glyceraldehyde 3-phosphate + glycerone phosphate  (intracellular)
   Genes: fbaB or fbaA

2. ATP:glycerone phosphotransferase, EC 2.7.1.29
   H(+) + ADP + glycerone phosphate <=> ATP + glycerone  (intracellular)
   Genes: dhaL or dhaK

3. ATP:D-fructose-6-phosphate 1-phosphotransferase, EC 2.7.1.11
   H(+) + D-fructofuranose 1,6-bisphosphate(4-) + ADP <=> ATP + beta-D-fructofuranose 6-phosphate(2-)  (intracellular)
   Genes: pfkB or pfkA or glpX or fbp

4. D-Fructose-1,6-bisphosphate 1-phosphohydrolase, EC 3.1.3.11
   H2O + D-fructofuranose 1,6-bisphosphate(4-) <=> beta-D-fructofuranose 6-phosphate(2-) + phosphate  (intracellular)
   Genes: glpX or fbp or pfkB or pfkA

5. 3-Phosphoserine:2-oxoglutarate aminotransferase, EC 2.6.1.52
   2-oxoglutarate + O-phospho-L-serine <=> 3-phospho-hydroxypyruvate + L-glutamate  (intracellular)
   Genes: serC

6. 3-Phospho-D-glycerate:NAD+ 2-oxidoreductase, EC 1.1.1.95
   H(+) + NADH(2-) + 3-phospho-hydroxypyruvate <=> 3-phospho-D-glycerate + NAD(+)  (intracellular)
   Genes: serA

7. 2-Phospho-D-glycerate 2,3-phosphomutase, EC 5.4.2.1, 5.4.2.4
   3-phospho-D-glycerate <=> 2-phospho-D-glycerate  (intracellular)
   Genes: gpmA or gpmM or ytjC

8. 2-phospho-D-glycerate hydro-lyase (phosphoenolpyruvate-forming), EC 4.2.1.11
   H2O + phosphoenolpyruvate <=> 2-phospho-D-glycerate  (intracellular)
   Genes: eno

9. (S)-malate:NAD+ oxidoreductase, EC 1.1.1.299, 1.1.1.37, 1.1.1.38
   H(+) + NADH(2-) + oxaloacetate <=> NAD(+) + (S)-malate  (intracellular)
   Genes: mdh

10. D-Glycerate:NAD+ 2-oxidoreductase, EC 1.1.1.26, 1.1.1.29, 1.1.1.79, 1.1.1.81
   H(+) + NADH(2-) + 3-hydroxypyruvate <=> D-glycerate + NAD(+)  (intracellular)
   Genes: ghrA

11. Formate:NAD+ oxidoreductase, EC 1.2.1.2
   formate + NAD(+) <=> NADH(2-) + CO(2)  (intracellular)
   Genes: fdnG or fdnH or fdnI or fdoI or fdoH or fdoG or fdhF

12. phosphate:oxaloacetate carboxy-lyase (adding phosphate;phosphoenolpyruvate-forming), EC 4.1.1.31
   H(+) + oxaloacetate + phosphate <=> CO(2) + H2O + phosphoenolpyruvate  (intracellular)
   Genes: ppc or pck

13. pyruvate:ferredoxin 2-oxidoreductase (CoA-acetylating), EC 1.2.7.-, 1.2.7.1
   H(+) + CO(2) + reduced ferredoxin + acetyl-CoA(4-) <=> CoA + oxidized ferredoxin + pyruvate  (intracellular)
   Genes: aceE or aceF or lpd or ybiW or pflB or tdcE or pflD or ydbK

14. ATP:pyruvate,water phosphotransferase, EC 2.7.9.2
   H2O + pyruvate + ATP <=> 2 H(+) + AMP + phosphoenolpyruvate + phosphate  (intracellular)
   Genes: ppsA or pykF or pykA

15. formate:NADP+ oxidoreductase, EC 1.2.1.2, 1.2.1.43
   formate + NADP(+) <=> CO(2) + NADPH  (intracellular)
   Genes: fdnG or fdnH or fdnI or fdoI or fdoH or fdoG or fdhF

16. S-(hydroxymethyl)glutathione dehydrogenase, EC 1.-.-.-, 1.1.1.284
   H(+) + NADH(2-) + S-formylglutathionate(1-) <=> S-(hydroxymethyl)glutathione(1-) + NAD(+)  (intracellular)
   Genes: frmA

17. methanol:NAD+ oxidoreductase, EC 1.1.1.244
   H(+) + NADH(2-) + formaldehyde <=> methanol + NAD(+)  (intracellular)
   Genes: katE or katG

18. Methanol:oxygen oxidereductase, EC 1.1.3.13
   hydrogen peroxide + formaldehyde <=> methanol + dioxygen  (intracellular)
   Genes: katE or katG

19. methanol:ferricytochrome-c oxidoreductase, EC 1.1.2.7
   2 H(+) + 2 ferrocytochrome c + formaldehyde <=> methanol + 2 ferricytochrome c  (intracellular)
   Genes: katE or katG

20. O-phospho-L-serine phosphohydrolase, EC 3.1.3.2, 3.1.3.26, 3.1.3.3, 3.1.3.8
   H2O + O-phospho-L-serine <=> L-serine + phosphate  (intracellular)
   Genes: serB

21. 5,10-Methylenetetrahydrofolate:glycine hydroxymethyltransferase, EC 2.1.2.1
   (6R)-5,10-methylenetetrahydrofolate + H2O + glycine <=> L-serine + (6S)-5,6,7,8-tetrahydrofolate  (intracellular)
   Genes: glyA or gcvT

22. 5,10-methylenetetrahydromethanopterin:glycine hydroxymethyltransferase, EC 2.1.2.-, 2.1.2.1
   H2O + glycine + 5,10-methylenetetrahydromethanopterin(3-) <=> L-serine + 5,6,7,8-tetrahydromethanopterin(3-)  (intracellular)
   Genes: glyA

23. L-Serine:glyoxylate aminotransferase, EC 2.6.1.45
   L-serine + glyoxylate <=> glycine + 3-hydroxypyruvate  (intracellular)
   Genes: glyA

24. acetyl-CoA:phosphate acetyltransferase, EC 2.3.1.8
   CoA + acetyl phosphate(2-) <=> acetyl-CoA(4-) + phosphate  (intracellular)
   Genes: pta or eutD

25. Acetate:CoA ligase (AMP-forming), EC 6.2.1.1
   diphosphate(3-) + AMP + acetyl-CoA(4-) <=> CoA + acetate + ATP  (intracellular)
   Genes: acs

26. ATP:acetate phosphotransferase, EC 2.7.2.1, 2.7.2.15
   acetyl phosphate(2-) + ADP <=> acetate + ATP  (intracellular)
   Genes: ackA

27. S-Formylglutathione hydrolase, EC 3.1.2.12
   H2O + S-formylglutathionate(1-) <=> H(+) + formate + glutathione  (intracellular)
   Genes: frmB or yeiG